AGORA 1.03 Staphylococcus pettenkoferi VCU012: Urea cycle
Organism: Staphylococcus pettenkoferi VCU012
6 reactions and 9 genes.

- N(2)-acetyl-L-ornithine + H2O <-> acetate + Ornithine in the cytosol. Acetylornithine deacetylase, reversible, encoded by g.28242.CDS.206 or g.28242.CDS.1622 or g.28242.CDS.899 or g.28242.CDS.2299.
- L-citrulline + H2O + 2 H+ <-> CO2 + Ammonium + Ornithine in the cytosol. L Citrulline N5 carbamoyldihydrolase, encoded by g.28242.CDS.1712 or g.28242.CDS.2145.
- Carbamoyl phosphate + Ornithine <-> L-citrulline + H+ + phosphate in the cytosol. ornithine carbamoyltransferase (EC 2.1.3.3), encoded by g.28242.CDS.1624.
- H+ + Ornithine -> CO2 + Putrescine in the cytosol. Ornithine Decarboxylase (EC 4.1.1.17), encoded by g.28242.CDS.1905.
- L-argininium(1+) + H2O -> Ornithine + Urea in the cytosol. Arginase (EC 3.5.3.1), encoded by g.28242.CDS.879.
- L-Glutamate 5-semialdehyde -> 1-Pyrroline-5-carboxylate + H2O + H+ in the cytosol. L-Glutamate 5-Semialdehyde Dehydratase (Spontaneous), encoded by unknown gene.